Model Exported from COBRA Toolbox (SystemsBioinformatics/pub-data): Histidine metabolism
Organism: Lactiplantibacillus plantarum WCFS1
7 reactions and 8 genes.
The model file names no subsystems; reactions are grouped by the subsystem or pathway that their identifiers have in BiGG, VMH, KEGG or MetaCyc, so a group may be only a fragment of its pathway.

reaction | equation | compartment | EC | gene rule | PMID
PRPPS: phosphoribosylpyrophosphate synthetase | ATP + alpha D Ribose 5 phosphate ⇌ AMP + H + 5 Phospho alpha D ribose 1 diphosphate | cytosol | 2.7.6.1 | COBRAProtein11 [lp_0471] or COBRAProtein12 [lp_2166] | -
ATPPRT: ATP phosphoribosyltransferase | ATP + 5 Phospho alpha D ribose 1 diphosphate → Diphosphate + 1 5 Phosphoribosyl ATP | cytosol | 2.4.2.17 | COBRAProtein404 [lp_2560] | -
PRATPP: phosphoribosyl ATP pyrophosphatase | H2O + 1 5 Phosphoribosyl ATP → H + Diphosphate + 1 5 Phosphoribosyl AMP | cytosol | 3.6.1.31 | COBRAProtein721 [lp_2552] | -
PRMICI: 1 5 phosphoribosyl 5 5 phosphoribosylamino methylideneamino imidazole 4 carboxamide isomerase | 1 5 Phosphoribosyl 5 5 phosphoribosylamino methylideneaminoimidazole 4 carboxamide ⇌ 5 5 phospho 1 deoxyribulos 1 ylamino methylideneamino 1 5 phosphoribosyl imidazole 4 carboxamide | cytosol | 5.3.1.16 | COBRAProtein324 [lp_2556] | -
HISTP: histidinol phosphatase | H2O + L Histidinol phosphate → L Histidinol + Phosphate | cytosol | 3.1.3.15 | COBRAProtein165 [lp_2563] or COBRAProtein164 [lp_2558] | -
HISTD: histidinol dehydrogenase | H2O + L Histidinol + 2 NAD+ → 3 H + L Histidine + 2 Nicotinamide adenine dinucleotide reduced | cytosol | 1.1.1.23 | COBRAProtein417 [lp_2559] | -
HISDC: histidine decarboxylase | H + L Histidine → CO2 + Histamine | cytosol | 4.1.1.22, 4.1.1.28 | - | -

Genes: COBRAProtein11, COBRAProtein12, COBRAProtein417, COBRAProtein324, COBRAProtein404, COBRAProtein165, COBRAProtein164, COBRAProtein721